One subsystem of NP_bin_56_pep (JianfengLiu1/Biohydrogen_GEMs_iMeta), a genome-scale metabolic model of an organism or community that the file does not name: 11 reactions and 8 genes.
The model file names no subsystems; reactions are grouped by the subsystem or pathway that their identifiers have in BiGG, VMH, KEGG or MetaCyc, so a group may be only a fragment of its pathway.

1. Alanyl aminopeptidase (cys-gly), EC 3.4.11.1, 3.4.11.2, 3.4.11.23, 3.4.13.-, 3.4.13.18
   Cys Gly + H2O => L-Cysteine + Glycine  (cytosol)
   Genes: NP_bin_56_GM000195 or NP_bin_56_GM000731

2. Cysteine desulfurase
   L-Cysteine <=> L-Alanine + Sulfur  (cytosol)

3. Sulfate adenyltransferase, EC 2.7.7.4
   ATP + GTP + H2O + Sulfate => Adenosine 5'-phosphosulfate + GDP + Phosphate + Diphosphate  (cytosol)
   Genes: NP_bin_56_GM001448

4. Adenylyl-sulfate kinase, EC 2.7.1.25
   Adenosine 5'-phosphosulfate + ATP => ADP + H+ + 3'-Phosphoadenylyl sulfate  (cytosol)
   Genes: NP_bin_56_GM001449 or (NP_bin_56_GM001448 and NP_bin_56_GM001449)

5. Phosphoadenylyl-sulfate reductase (thioredoxin), EC 1.8.4.8
   3'-Phosphoadenylyl sulfate + Reduced thioredoxin => 2 H+ + Adenosine 3',5'-bisphosphate + Sulfite + Oxidized thioredoxin  (cytosol)
   Genes: NP_bin_56_GM000160

6. 3',5'-bisphosphate nucleotidase, EC 3.1.3.7, 3.1.3.97
   H2O + Adenosine 3',5'-bisphosphate => AMP + Phosphate  (cytosol)

7. Serine O-acetyltransferase, EC 2.3.1.30
   Acetyl-CoA + L-Serine <=> O-Acetyl-L-serine + CoA  (cytosol)
   Genes: NP_bin_56_GM000960

8. Cysteine synthase  Thiosulfate, EC 2.5.1.47, 2.5.1.49, 4.2.99.8
   O-Acetyl-L-serine + Reduced thioredoxin + Thiosulfate => Acetate + L-Cysteine + H+ + Sulfite + Oxidized thioredoxin  (cytosol)
   Genes: NP_bin_56_GM000412

9. Cysteine synthase, EC 2.5.1.47, 2.5.1.65
   O-Acetyl-L-serine + Hydrogen sulfide => Acetate + L-Cysteine + H+  (cytosol)
   Genes: NP_bin_56_GM000412 or NP_bin_56_GM001219

10. Cysteine synthase, EC 2.5.1.47, 2.5.1.65
   O-Acetyl-L-serine + Hydrogen sulfide => Acetate + L-Cysteine + H+  (cytosol)
   Genes: NP_bin_56_GM000412

11. TSR
   Hydrogen + Thiosulfate => Hydrogen sulfide + Sulfite  (cytosol)

Subsystem: Cysteine Metabolism